One subsystem of Path2Models BMID000000141120, a genome-scale metabolic model of Roseobacter litoralis (strain ATCC 49566 / DSM 6996 / JCM 21268 / NBRC 15278 / OCh 149): 11 reactions and 20 genes.
The model assigns no subsystems; reactions are grouped by the KEGG pathway of their KEGG reaction, so a group may be only a fragment of its pathway. Arrows are two-way because the pipeline did not curate directions.

- D-xylulose 5-phosphate(2-) ⇌ D-ribulose 5-phosphate(2-) in the intracellular. D-Ribulose-5-phosphate 3-epimerase (EC 5.1.3.1), encoded by RLO149_c003000 or MetaCyc_GJEH_300_MONOMER. KEGG R01529.
- H(+) + D-xylulose 5-phosphate(2-) + ADP ⇌ ATP + D-Xylulose in the intracellular. ATP:D-xylulose 5-phosphotransferase (EC 2.7.1.17), encoded by RLO149_c006830 or RLO149_c007310 or RLO149_c008480. KEGG R01639.
- H(+) + NADH(2-) + D-Xylulose ⇌ xylitol + NAD(+) in the intracellular. Xylitol:NAD+ 2-oxidoreductase (D-xylulose-forming) (EC 1.1.1.9), encoded by RLO149_c008420. KEGG R01896.
- H2O + UDP-D-glucose(2-) + 2 NAD(+) ⇌ 3 H(+) + 2 NADH(2-) + UDP-alpha-D-glucuronate(3-) in the intracellular. UDP-glucose:NAD+ 6-oxidoreductase (EC 1.1.1.22), encoded by RLO149_p630370 or MetaCyc_GJEH_3193_MONOMER or MetaCyc_GJEH_4409_MONOMER or MetaCyc_GJEH_4641_MONOMER. KEGG R00286.
- H(+) + NADH(2-) + D-fructuronate ⇌ D-mannonate + NAD(+) in the intracellular. D-Mannonate:NAD+ 5-oxidoreductase (EC 1.1.1.57), encoded by RLO149_c015070. KEGG R02454.
- H2O + 2-dehydro-3-deoxy-D-gluconate ⇌ D-mannonate in the intracellular. D-mannonate hydro-lyase (EC 4.2.1.8), encoded by RLO149_c038750 or MetaCyc_GJEH_3840_MONOMER or MetaCyc_GJEH_3849_MONOMER. KEGG R05606.
- D-xylose ⇌ D-Xylulose in the intracellular. D-xylose aldose-ketose-isomerase (EC 5.3.1.5), encoded by RLO149_c006790 or RLO149_c007300. KEGG R01432.
- H(+) + diphosphate(3-) + UDP-D-glucose(2-) ⇌ H(+) + UTP (3-) + alpha-D-glucose 1-phosphate(2-) in the intracellular. UTP:alpha-D-glucose-1-phosphate uridylyltransferase (EC 2.7.7.9), encoded by RLO149_c042230 or MetaCyc_GJEH_4193_MONOMER. KEGG R00289.
- D-glucopyranuronate ⇌ D-fructuronate in the intracellular. D-glucuronate aldose-ketose-isomerase (EC 5.3.1.12), encoded by RLO149_c015060. KEGG R01482.
- H2O + 2-dehydro-3-deoxy-D-gluconate ⇌ D-altronate in the intracellular. D-altronate hydro-lyase (2-dehydro-3-deoxy-D-gluconate-forming) (EC 4.2.1.7), encoded by RLO149_c038660 or MetaCyc_GJEH_3840_MONOMER. KEGG R01540.
- D-Tagaturonate ⇌ alpha-D-galacturonate in the intracellular. D-Galacturonate aldose-ketose-isomerase (EC 5.3.1.12), encoded by RLO149_c015060. KEGG R01983.

Subsystem: Pentose and glucuronate interconversions